One subsystem of 16bestgem Thalassiosira pseudonana, a genome-scale metabolic model of Thalassiosira pseudonana: 4 reactions and 14 genes.

reaction | equation | compartment | EC | gene rule | PMID
RXN-7250 | D-myo-inositol (1,2,3) trisphosphate + H2O → D-myo-inositol (1,2) bisphosphate + phosphate | cytosol | - | (THAPSDRAFT_269714) or (THAPSDRAFT_264728) or (THAPSDRAFT_35055) | -
RXN-7246 | D-myo-inositol (1,2) bisphosphate + H2O → 1D-myo-inositol 2-monophosphate + phosphate | cytosol | - | (THAPSDRAFT_264728) or (THAPSDRAFT_269714) or (THAPSDRAFT_35055) | -
inositol monophosphatase | 1D-myo-inositol 2-monophosphate + H2O → myo-inositol + phosphate | cytosol | - | (THAPSDRAFT_16912) or (THAPSDRAFT_34390 and THAPSDRAFT_bd899) or (THAPSDRAFT_263776) or (THAPS_23379) or (THAPSDRAFT_34390 and THAPSDRAFT_16912 and THAPSDRAFT_bd899) or (THAPSDRAFT_5989) or (THAPSDRAFT_17302 and THAPSDRAFT_31846) or (THAPS_17443) or (THAPSDRAFT_5989 and THAPSDRAFT_263360) or (THAPSDRAFT_23201) | -
inositol monophosphatase | H2O + 1D-myo-inositol 1-monophosphate → myo-inositol + phosphate | cytosol | - | (THAPSDRAFT_263776) or (THAPSDRAFT_34390 and THAPSDRAFT_bd899) or (THAPSDRAFT_16912) or (THAPSDRAFT_17302 and THAPSDRAFT_31846) or (THAPS_17443) or (THAPSDRAFT_5989 and THAPSDRAFT_263360) or (THAPSDRAFT_23201) or (THAPSDRAFT_34390 and THAPSDRAFT_16912 and THAPSDRAFT_bd899) or (THAPS_23379) or (THAPSDRAFT_5989) | -

Subsystem: phytate degradation I